Citric acid cycle in Escherichia coli O104 H4 str 11 02093
Subsystem of AGORA2 Escherichia coli O104 H4 str 11 02093, a genome-scale metabolic model of Escherichia coli O104 H4 str 11 02093, version 2.01. It holds 26 reactions and 38 genes.

1. aconitase (half-reaction A, Citrate hydro-lyase) (ACONTa), EC 4.2.1.3
   Citrate ⇌ cis-Aconitate + H2O  (cytosol)
   Genes: BAE58_RS11720 or (BAE58_RS08810 and BAE58_RS08810)

2. aconitase (half-reaction B, Isocitrate hydro-lyase) (ACONTb), EC 4.2.1.3
   cis-Aconitate + H2O ⇌ Isocitrate  (cytosol)
   Genes: BAE58_RS11720 or (BAE58_RS08810 and BAE58_RS08810)

3. isocitrate dehydrogenase NAD irreversible (ICDHxi)
   Isocitrate + NAD+ → 2-Oxoglutarate + CO2 + NADH  (cytosol)

4. 2-oxoglutarate dehydrogenase (r0163c), EC 1.2.4.2
   2-Oxoglutarate + H+ + Thiamine diphosphate → 3-Carboxy-1-hydroxypropyl-ThPP + CO2  (cytosol)
   Genes: 1240771.3.2346_13.peg or 1240771.3.2977_11.peg or 1240771.3.2978_12.peg

5. 3-Carboxy-1-hydroxypropyl-ThPP:lipoamide (3CARLPDH), EC 1.2.4.2
   3-Carboxy-1-hydroxypropyl-ThPP + lipoamide ⇌ S-Succinyldihydrolipoamide + Thiamine diphosphate  (cytosol)
   Genes: 1240771.3.2346_13.peg or 1240771.3.2977_11.peg or 1240771.3.2978_12.peg

6. Isocitrate Dehydrogenase (NADP) (ICDHy), EC 1.1.1.42
   Isocitrate + NADP+ → 2-Oxoglutarate + CO2 + NADPH  (cytosol)
   Genes: 1240771.3.195_7.peg

7. Isocitrate lyase (ICL), EC 4.1.3.1
   Isocitrate → glyoxylate + Succinate  (cytosol)
   Genes: 1240771.3.1492_41.peg

8. succinate dehydrogenase (SUCD1i)
   FAD + Succinate → FADH2 + Fumarate  (cytosol)

9. fumarate reductase (FRD2), EC 1.3.99.1
   Fumarate + Menaquinol 8 → Menaquinone 8 + Succinate  (cytosol)
   Genes: 1240771.3.1938_26.peg or 1240771.3.1939_24.peg

10. Malate dehydrogenase (menaquinone 8 as acceptor) (MDH3), EC 1.1.5.4
   L-malate + Menaquinone 8 → Menaquinol 8 + Oxaloacetate  (cytosol)
   Genes: 1240771.3.4643_40.peg

11. Malate Dehydrogenase (MDH), EC 1.1.1.299, 1.1.1.37
   L-malate + NAD+ ⇌ H+ + NADH + Oxaloacetate  (cytosol)
   Genes: 1240771.3.3110_38.peg or 1240771.3.618_38.peg

12. ITP oxaloacetate carboxy lyase adding ITP phosphoenolpyruvate forming, irreversible (OAACLi)
   ITP(3-) + Oxaloacetate → CO2 + IDP(3-) + Phosphoenolpyruvate  (cytosol)
   Genes: WP_000050117.1 or BAE58_RS05200

13. Oxaloacetate synthase, reversible (OAASr), EC 2.3.3.1, 2.3.3.3, 4.1.3.7
   Citrate + CoA + H+ ⇌ Acetyl-CoA + H2O + Oxaloacetate  (cytosol)
   Genes: 1240771.3.2971.peg

14. phosphoenolpyruvate carboxykinase (PPCK), EC 4.1.1.49
   ATP + Oxaloacetate → ADP + CO2 + Phosphoenolpyruvate  (cytosol)
   Genes: BAE58_RS03760

15. succinate dehydrogenase (irreversible) (menaquinone8) (SUCDimq)
   Menaquinone 8 + Succinate → Fumarate + Menaquinol 8  (cytosol)
   Genes: 1240771.3.2973_29.peg or 1240771.3.2974_33.peg

16. fumarate reductase (FRD3), EC 1.3.99.1
   2-Demethylmenaquinol 8 + Fumarate → 2-Demethylmenaquinone 8 + Succinate  (cytosol)
   Genes: 1240771.3.1938_26.peg or 1240771.3.1939_24.peg

17. succinate dehydrogenase (irreversible) (SUCDi), EC 1.3.5.2
   Ubiquinone-8 + Succinate → Fumarate + Ubiquinol-8  (cytosol)
   Genes: 1240771.3.2973_29.peg or 1240771.3.2974_33.peg

18. fumarate reductase (FRD7), EC 1.3.99.1
   Fumarate + Ubiquinol-8 → Ubiquinone-8 + Succinate  (cytosol)

19. succinyl-CoA synthetase (ADP-forming) (SUCOAS), EC 6.2.1.5
   ATP + CoA + Succinate ⇌ ADP + phosphate + Succinyl-CoA  (cytosol)
   Genes: 1240771.3.2979_21.peg or 1240771.3.2980_20.peg

20. succinyl-CoA:enzyme N6-(dihydrolipoyl)lysine S-succinyltransferase, irreversible (r0556ci)
   dihydrolipoamide + Succinyl-CoA → S-Succinyldihydrolipoamide + CoA  (cytosol)
   Genes: 1240771.3.2346_13.peg or 1240771.3.2977_11.peg or 1240771.3.2978_12.peg

21. Fumarase (FUM), EC 4.2.1.2
   Fumarate + H2O ⇌ L-malate  (cytosol)
   Genes: 1240771.3.1609_34.peg or 1240771.3.1924_36.peg or 1240771.3.3684_36.peg or 1240771.3.3685_34.peg

22. (S)-Malate:FAD oxidoreductase, irreversible (MALFADOi)
   FAD + L-malate → FADH2 + Oxaloacetate  (cytosol)
   Genes: WP_000758086.1 or BAE58_RS23335

23. Malate dehydrogenase (ubiquinone 8 as acceptor) (MDH2), EC 1.1.5.4
   L-malate + Ubiquinone-8 → Oxaloacetate + Ubiquinol-8  (cytosol)
   Genes: 1240771.3.4643_40.peg

24. malic enzyme (NAD) (ME1), EC 1.1.1.38
   L-malate + NAD+ → CO2 + NADH + Pyruvate  (cytosol)
   Genes: WP_000433475.1 or BAE58_RS17480

25. Citrate Lyase (CITL), EC 4.1.3.6
   Citrate → Acetate + Oxaloacetate  (cytosol)
   Genes: BAE58_RS14255 or BAE58_RS14250 or BAE58_RS14260

26. succinate dehyrdogenase (SUCD4), EC 1.3.99.1
   FADH2 + Ubiquinone-8 ⇌ FAD + Ubiquinol-8  (cytosol)
   Genes: ((BAE58_RS09715 or BAE58_RS14775 or WP_000775540.1) and (BAE58_RS09710 or BAE58_RS14780)) or BAE58_RS14765 or BAE58_RS14770